A KEGG organism pathway
Organism: Spiroplasma kunkelii (Prokaryotes > Bacteria > Mycoplasmatota > Spiroplasma)
Projected from a reference pathway through KEGG orthologs, so not all of it need apply to this organism.
Only part of this genome's gene assignments is listed here.

## Reaction sequence 1 (genes listed for only part of it)
(1) CO2 + D-Ribulose 1,5-bisphosphate <=> 3-Phospho-D-glycerate. Reaction R00024.
(2) 3-Phospho-D-glycerate <=> 3-Phospho-D-glyceroyl phosphate. ATP + 3-Phospho-D-glycerate <=> ADP + 3-Phospho-D-glyceroyl phosphate (R01512, EC 2.7.2.3). Catalysed by phosphoglycerate kinase: SKUN_00132.
(3) 3-Phospho-D-glyceroyl phosphate <=> D-Glyceraldehyde 3-phosphate. D-Glyceraldehyde 3-phosphate + Orthophosphate + NAD+ <=> 3-Phospho-D-glyceroyl phosphate + NADH + H+ (R01061, EC 1.2.1.12). Catalysed by glyceraldehyde 3-phosphate dehydrogenase (phosphorylating): gapA (SKUN_00157).
(4) D-Glyceraldehyde 3-phosphate <=> Glycerone phosphate (R01015, EC 5.3.1.1). Catalysed by triosephosphate isomerase (TIM): tpiA (SKUN_00137).
(5) D-Glyceraldehyde 3-phosphate + Glycerone phosphate <=> D-Fructose 1,6-bisphosphate. D-Fructose 1,6-bisphosphate <=> Glycerone phosphate + D-Glyceraldehyde 3-phosphate (R01068, EC 4.1.2.13). Catalysed by fructose-bisphosphate aldolase, class II: fbaA (SKUN_0072).
(6) D-Fructose 1,6-bisphosphate <=> D-Fructose 6-phosphate. Reaction R00762.
(7) D-Fructose 6-phosphate + D-Glyceraldehyde 3-phosphate <=> D-Erythrose 4-phosphate + D-Xylulose 5-phosphate (R01067, EC 2.2.1.1). Catalysed by transketolase: tkt (SKUN_001121), tktA (SKUN_00850).
(8) D-Erythrose 4-phosphate + Glycerone phosphate <=> Sedoheptulose 1,7-bisphosphate. Sedoheptulose 1,7-bisphosphate <=> Glycerone phosphate + D-Erythrose 4-phosphate (R01829, EC 4.1.2.13). Catalysed by fructose-bisphosphate aldolase, class II: fbaA.
(9) From the product of step 7: D-Erythrose 4-phosphate + D-Fructose 6-phosphate <=> Sedoheptulose 7-phosphate + D-Glyceraldehyde 3-phosphate. Reaction R08575.
(10) From the product of step 8: Sedoheptulose 1,7-bisphosphate <=> Sedoheptulose 7-phosphate. Reaction R01845.
(11) Sedoheptulose 7-phosphate + D-Glyceraldehyde 3-phosphate <=> D-Ribose 5-phosphate + D-Xylulose 5-phosphate (R01641, EC 2.2.1.1). Catalysed by transketolase: tkt, tktA.
(12) D-Ribose 5-phosphate <=> D-Ribulose 5-phosphate (R01056, EC 5.3.1.6). Catalysed by ribose 5-phosphate isomerase B: SKUN_001546.
(13) From the product of step 11: D-Xylulose 5-phosphate <=> D-Ribulose 5-phosphate. D-Ribulose 5-phosphate <=> D-Xylulose 5-phosphate (R01529, EC 5.1.3.1). Catalysed by ribulose-phosphate 3-epimerase: SKUN_00383.
(14) D-Ribulose 5-phosphate <=> D-Ribulose 1,5-bisphosphate. Reaction R01523.

## Reaction sequence 2 (genes listed for only part of it)
(1) beta-D-Glucose 6-phosphate <=> D-Glucono-1,5-lactone 6-phosphate. Reaction R02736 or R10907.
(2) D-Glucono-1,5-lactone 6-phosphate <=> 6-Phospho-D-gluconate. Reaction R02035.
(3) 6-Phospho-D-gluconate <=> D-Ribulose 5-phosphate. Reaction R01528 or R10221.
(4) D-Ribulose 5-phosphate <=> D-Xylulose 5-phosphate. Reaction R01529 (SKUN_00383), as in step 13 of reaction sequence 1.
(5) From the product of step 3: D-Ribulose 5-phosphate <=> D-Ribose 5-phosphate. Reaction R01056 (SKUN_001546), as in step 12 of reaction sequence 1.
(6) D-Ribose 5-phosphate + D-Xylulose 5-phosphate <=> Sedoheptulose 7-phosphate + D-Glyceraldehyde 3-phosphate. Reaction R01641 (tkt, tktA), as in step 11 of reaction sequence 1.
(7) Sedoheptulose 7-phosphate + D-Glyceraldehyde 3-phosphate <=> D-Erythrose 4-phosphate + D-Fructose 6-phosphate. Reaction R08575.
(8) D-Erythrose 4-phosphate + D-Xylulose 5-phosphate <=> D-Fructose 6-phosphate + D-Glyceraldehyde 3-phosphate. Reaction R01067 (tkt, tktA), as in step 7 of reaction sequence 1.
(9) D-Fructose 6-phosphate <=> alpha-D-Glucose 6-phosphate. alpha-D-Glucose 6-phosphate <=> D-Fructose 6-phosphate (R13199, EC 5.3.1.9). Catalysed by glucose-6-phosphate isomerase: gpi (SKUN_00222).
(10) alpha-D-Glucose 6-phosphate <=> beta-D-Glucose 6-phosphate (R02739, EC 5.3.1.9). Catalysed by glucose-6-phosphate isomerase: gpi.

## Further reactions
- Glycine <=> L-Serine. 5,10-Methylenetetrahydrofolate + Glycine + H2O <=> Tetrahydrofolate + L-Serine (R00945, EC 2.1.2.1). Catalysed by glycine hydroxymethyltransferase: glyA (SKUN_00101).
- 2-Phospho-D-glycerate <=> Phosphoenolpyruvate. 2-Phospho-D-glycerate <=> Phosphoenolpyruvate + H2O (R00658, EC 4.2.1.11). Catalysed by enolase 1/2/3: eno (SKUN_00429).
- Acetate <=> Acetyl phosphate. ATP + Acetate <=> ADP + Acetyl phosphate (R00315, EC 2.7.2.1). Catalysed by acetate kinase: ackA (SKUN_00409).
- Formate + Tetrahydrofolate <=> 10-Formyltetrahydrofolate. Tetrahydrofolate + Formate + ATP <=> ADP + Orthophosphate + 10-Formyltetrahydrofolate (R00943, EC 6.3.4.3). Catalysed by formate--tetrahydrofolate ligase: fhs (SKUN_00708).
- 10-Formyltetrahydrofolate <=> 5,10-Methenyltetrahydrofolate. 5,10-Methenyltetrahydrofolate + H2O <=> 10-Formyltetrahydrofolate + H+ (R01655, EC 3.5.4.9). Catalysed by methylenetetrahydrofolate dehydrogenase (NADP+) / methenyltetrahydrofolate cyclohydrolase: folD (SKUN_00707).
- 5,10-Methenyltetrahydrofolate <=> 5,10-Methylenetetrahydrofolate. 5,10-Methylenetetrahydrofolate + NADP+ <=> 5,10-Methenyltetrahydrofolate + NADPH (R01220, EC 1.5.1.5). Catalysed by methylenetetrahydrofolate dehydrogenase (NADP+) / methenyltetrahydrofolate cyclohydrolase: folD.
- Ascorbate <=> L-Ascorbate 6-phosphate. Protein N(pi)-phospho-L-histidine + Ascorbate <=> Protein histidine + L-Ascorbate 6-phosphate (R07671, EC 2.7.1.194). Catalysed by ascorbate PTS system EIIA or EIIAB component: SKUN_00364.
- 2-Dehydro-3-deoxy-6-phospho-D-gluconate <=> Pyruvate + D-Glyceraldehyde 3-phosphate. 2-Dehydro-3-deoxy-6-phospho-D-gluconate <=> D-Glyceraldehyde 3-phosphate + Pyruvate (R05605, EC 4.1.2.14). Catalysed by 2-dehydro-3-deoxyphosphogluconate aldolase / (4S)-4-hydroxy-2-oxoglutarate aldolase: eda (SKUN_00849).
- D-Fructose 6-phosphate <=> D-Fructose 1,6-bisphosphate. ATP + D-Fructose 6-phosphate <=> ADP + D-Fructose 1,6-bisphosphate (R00756, EC 2.7.1.11). Catalysed by 6-phosphofructokinase 1: SKUN_00683.
- Pyruvate <=> Phosphoenolpyruvate. ATP + Pyruvate <=> ADP + Phosphoenolpyruvate (R00200, EC 2.7.1.40). Catalysed by pyruvate kinase: SKUN_00684.
- D-Glyceraldehyde 3-phosphate <=> 3-Phospho-D-glycerate. D-Glyceraldehyde 3-phosphate + NADP+ + H2O <=> 3-Phospho-D-glycerate + NADPH + H+ (R01058, EC 1.2.1.9). Catalysed by glyceraldehyde-3-phosphate dehydrogenase (NADP+): gapN (SKUN_00595).
- D-Ribose 5-phosphate <=> 5-Phospho-alpha-D-ribose 1-diphosphate. ATP + D-Ribose 5-phosphate <=> AMP + 5-Phospho-alpha-D-ribose 1-diphosphate (R01049, EC 2.7.6.1). Catalysed by ribose-phosphate pyrophosphokinase: SKUN_001500.
- L-Serine <=> 5,10-Methylenetetrahydromethanopterin. L-Serine + 5,6,7,8-Tetrahydromethanopterin <=> 5,10-Methylenetetrahydromethanopterin + Glycine + H2O (R09099, EC 2.1.2.1). Catalysed by glycine hydroxymethyltransferase: glyA.
- 2-Phospho-D-glycerate <=> 3-Phospho-D-glycerate (R01518, EC 5.4.2.12). Catalysed by 2,3-bisphosphoglycerate-independent phosphoglycerate mutase: SKUN_00556.
- alpha-D-Glucose 6-phosphate <=> beta-D-Fructose 6-phosphate (R02740, EC 5.3.1.9). Catalysed by glucose-6-phosphate isomerase: gpi.
- 3'-Phosphoadenylyl sulfate <=> Adenylyl sulfate. 3'-Phosphoadenylyl sulfate + H2O <=> Adenylyl sulfate + Orthophosphate (R00508, EC 3.1.3.7). Catalysed by bifunctional oligoribonuclease and PAP phosphatase NrnA: SKUN_001653.
- Carbamoyl phosphate <=> Ammonia + CO2. ATP + Ammonia + HCO3- <=> ADP + Carbamoyl phosphate + H2O (R00150, EC 2.7.2.2). Catalysed by carbamate kinase: SKUN_00204.
- D-Fructose 1-phosphate <=> Glycerone phosphate. D-Fructose 1-phosphate <=> Glycerone phosphate + D-Glyceraldehyde (R02568, EC 4.1.2.13). Catalysed by fructose-bisphosphate aldolase, class II: fbaA.
- D-Glucose 1-phosphate <=> alpha-D-Glucose 6-phosphate (R00959, EC 5.4.2.2). Catalysed by phosphoglucomutase: manB (SKUN_00308).
- (S)-Lactate <=> Pyruvate. (S)-Lactate + NAD+ <=> Pyruvate + NADH + H+ (R00703, EC 1.1.1.27). Catalysed by L-lactate dehydrogenase: SKUN_00486.
- D-Fructose <=> D-Fructose 1-phosphate. Protein N(pi)-phospho-L-histidine + D-Fructose <=> Protein histidine + D-Fructose 1-phosphate (R03232, EC 2.7.1.202). Catalysed by fructose PTS system EIIBC or EIIC component: SKUN_00374.
- D-Allose 6-phosphate <=> D-Allulose 6-phosphate (R09030, EC 5.3.1.6). Catalysed by ribose 5-phosphate isomerase B: SKUN_001546.

This pathway is Microbial metabolism in diverse environments - Spiroplasma kunkelii.
KEGG pathway skn01120
Class: Pathway map
